Phosphonate and phosphinate metabolism in [Ruminococcus] sp. 2789STDY5608817 / [Eubacterium] sp. 2789STDY5834872 (metagenomic species pangenome msp_0655)
Subsystem of Gut microbiome atlas model msp_0655, a genome-scale metabolic model of [Ruminococcus] sp. 2789STDY5608817 / [Eubacterium] sp. 2789STDY5834872 (metagenomic species pangenome msp_0655). It holds 3 reactions.
The model file names no subsystems; reactions are grouped by the subsystem or pathway that their identifiers have in BiGG, VMH, KEGG or MetaCyc, so a group may be only a fragment of its pathway.

1. Phosphoenolpyruvate 2,3-phosphonomutase (rxn00462), EC 5.4.2.9
   Phosphoenolpyruvate => H+ + 3-Phosphonopyruvate  (cytosol)

2. (2-Aminoethyl)phosphonate:pyruvate aminotransferase (rxn02900), EC 2.6.1.37
   Pyruvate + Ciliatine <=> L-Alanine + Phosphonoacetaldehyde  (cytosol)

3. acetyl-CoA:demethylphosphinothricin N-acetyltransferase (rxn14043), EC 2.3.1.-, 2.3.1.183
   Acetyl-CoA + Demethylphosphinothricin <=> CoA + N-Adpt  (cytosol)